Biosynthesis of secondary metabolites - Hydrocarboniclastica marina (part 3 of 3)
KEGG pathway hmi01110
Organism: Hydrocarboniclastica marina (Prokaryotes > Bacteria > other Gammaproteobacteria > Hydrocarboniclastica)
Projected from a reference pathway through KEGG orthologs, so not all of it need apply to this organism.

Further reactions:
Phosphatidylcholine <=> (9Z,12Z,15Z)-Octadecatrienoic acid. Phosphatidylcholine + H2O <=> 1-Acyl-sn-glycero-3-phosphocholine + (9Z,12Z,15Z)-Octadecatrienoic acid (R07859, EC 3.1.1.4). Catalysed by phospholipase A1/A2: soil367_16525; TAG lipase / steryl ester hydrolase / phospholipase A2 / LPA acyltransferase: soil367_10020, soil367_17575.
Phosphatidylcholine <=> (9Z,12Z,15Z)-Octadecatrienoic acid. Phosphatidylcholine + H2O <=> 2-Acyl-sn-glycero-3-phosphocholine + (9Z,12Z,15Z)-Octadecatrienoic acid (R07860, EC 3.1.1.32). Catalysed by phospholipase A1/A2: soil367_16525.
ADP <=> ATP. ATP + NDP <=> ADP + Nucleoside triphosphate (R00331, EC 2.7.4.6). Catalysed by nucleoside-diphosphate kinase: soil367_08045.
L-Glutamate 5-semialdehyde <=> L-Glutamyl 5-phosphate. L-Glutamate 5-semialdehyde + Orthophosphate + NADP+ <=> L-Glutamyl 5-phosphate + NADPH + H+ (R03313, EC 1.2.1.41). Catalysed by glutamate-5-semialdehyde dehydrogenase: soil367_04065.
N-Acetyl-L-glutamate 5-semialdehyde <=> N-Acetyl-L-glutamate 5-phosphate. N-Acetyl-L-glutamate 5-semialdehyde + Orthophosphate + NADP+ <=> N-Acetyl-L-glutamate 5-phosphate + NADPH + H+ (R03443, EC 1.2.1.38). Catalysed by N-acetyl-gamma-glutamyl-phosphate reductase: soil367_02635.
L-Ornithine <=> Putrescine. L-Ornithine <=> Putrescine + CO2 (R00670, EC 4.1.1.17). Catalysed by ornithine decarboxylase: soil367_00850.
S-Adenosylmethioninamine + Putrescine <=> Spermidine. S-Adenosylmethioninamine + Putrescine <=> 5'-Methylthioadenosine + Spermidine (R01920, EC 2.5.1.16). Catalysed by spermidine synthase: soil367_16180.
sn-Glycerol 3-phosphate <=> Glycerone phosphate. sn-Glycerol 3-phosphate + NAD+ <=> Glycerone phosphate + NADH + H+ (R00842, EC 1.1.1.94). Catalysed by glycerol-3-phosphate dehydrogenase (NAD(P)+): soil367_09185.
sn-Glycerol 3-phosphate <=> Glycerone phosphate. sn-Glycerol 3-phosphate + NADP+ <=> Glycerone phosphate + NADPH + H+ (R00844, EC 1.1.1.94). Catalysed by glycerol-3-phosphate dehydrogenase (NAD(P)+): soil367_09185.
sn-Glycerol 3-phosphate <=> Glycerone phosphate. sn-Glycerol 3-phosphate + FAD <=> Glycerone phosphate + FADH2 (R00848, EC 1.1.5.3). Catalysed by glycerol-3-phosphate dehydrogenase: soil367_13185.
sn-Glycerol 3-phosphate <=> 1-Acyl-sn-glycerol 3-phosphate. sn-Glycerol 3-phosphate + Acyl-CoA <=> 1-Acyl-sn-glycerol 3-phosphate + CoA (R00851, EC 2.3.1.15). Catalysed by glycerol-3-phosphate O-acyltransferase: soil367_04850.
sn-Glycerol 3-phosphate <=> 1-Acyl-sn-glycerol 3-phosphate. Acyl phosphate + sn-Glycerol 3-phosphate <=> 1-Acyl-sn-glycerol 3-phosphate + Orthophosphate (R12241, EC 2.3.1.275). Catalysed by acyl phosphate:glycerol-3-phosphate acyltransferase: soil367_02520.
D-Ribulose 5-phosphate <=> D-Xylulose 5-phosphate (R01529, EC 5.1.3.1). Catalysed by ribulose-phosphate 3-epimerase: soil367_15735.
2-Polyprenyl-6-methoxyphenol <=> 2-Polyprenyl-6-methoxy-1,4-benzoquinone. 2-Polyprenyl-6-methoxyphenol + Oxygen <=> 2-Polyprenyl-6-methoxy-1,4-benzoquinone + H2O (R08773, EC 1.14.13.-). Catalysed by 2-octaprenyl-6-methoxyphenol hydroxylase: soil367_14095.
2-Polyprenyl-6-methoxy-1,4-benzoquinone <=> 2-Polyprenyl-3-methyl-6-methoxy-1,4-benzoquinone. 2-Polyprenyl-6-methoxy-1,4-benzoquinone + S-Adenosyl-L-methionine <=> 2-Polyprenyl-3-methyl-6-methoxy-1,4-benzoquinone + S-Adenosyl-L-homocysteine (R08774). Catalysed by demethylmenaquinone methyltransferase / 2-methoxy-6-polyprenyl-1,4-benzoquinol methylase: soil367_14005.
2-Polyprenyl-3-methyl-6-methoxy-1,4-benzoquinone <=> 2-Polyprenyl-3-methyl-5-hydroxy-6-methoxy-1,4-benzoquinone. 2-Polyprenyl-3-methyl-6-methoxy-1,4-benzoquinone + Reduced acceptor + Oxygen <=> 2-Polyprenyl-3-methyl-5-hydroxy-6-methoxy-1,4-benzoquinone + Acceptor + H2O (R08775, EC 1.14.13.-). Catalysed by 3-demethoxyubiquinol 3-hydroxylase: soil367_16105.
D-Fructose 6-phosphate <=> D-Fructose 1,6-bisphosphate. ATP + D-Fructose 6-phosphate <=> ADP + D-Fructose 1,6-bisphosphate (R00756, EC 2.7.1.11). Catalysed by ATP-dependent phosphofructokinase / diphosphate-dependent phosphofructokinase: soil367_04135.
D-Fructose 1,6-bisphosphate <=> Glycerone phosphate + D-Glyceraldehyde 3-phosphate (R01068, EC 4.1.2.13). Catalysed by fructose-bisphosphate aldolase, class I: soil367_14320; fructose-bisphosphate aldolase, class II: soil367_13325.
D-Glyceraldehyde 3-phosphate <=> Glycerone phosphate (R01015, EC 5.3.1.1). Catalysed by triosephosphate isomerase (TIM): soil367_16465.
D-Glyceraldehyde 3-phosphate <=> 3-Phospho-D-glyceroyl phosphate. D-Glyceraldehyde 3-phosphate + Orthophosphate + NAD+ <=> 3-Phospho-D-glyceroyl phosphate + NADH + H+ (R01061, EC 1.2.1.12). Catalysed by glyceraldehyde 3-phosphate dehydrogenase (phosphorylating): soil367_06330.
D-Glyceraldehyde 3-phosphate + D-Fructose 6-phosphate <=> D-Erythrose 4-phosphate + D-Xylulose 5-phosphate. D-Fructose 6-phosphate + D-Glyceraldehyde 3-phosphate <=> D-Erythrose 4-phosphate + D-Xylulose 5-phosphate (R01067, EC 2.2.1.1). Catalysed by transketolase: soil367_06050, soil367_06055, tkt (soil367_13340).
D-Glyceraldehyde 3-phosphate + Sedoheptulose 7-phosphate <=> D-Xylulose 5-phosphate + D-Ribose 5-phosphate. Sedoheptulose 7-phosphate + D-Glyceraldehyde 3-phosphate <=> D-Ribose 5-phosphate + D-Xylulose 5-phosphate (R01641, EC 2.2.1.1). Catalysed by transketolase: soil367_06050, soil367_06055, tkt.
D-Ribose 5-phosphate <=> 5-Phospho-alpha-D-ribose 1-diphosphate. ATP + D-Ribose 5-phosphate <=> AMP + 5-Phospho-alpha-D-ribose 1-diphosphate (R01049, EC 2.7.6.1). Catalysed by ribose-phosphate pyrophosphokinase: soil367_04425, soil367_14805.
D-Ribose 5-phosphate <=> D-Ribulose 5-phosphate (R01056, EC 5.3.1.6). Catalysed by ribose 5-phosphate isomerase A: soil367_14140.
D-Glyceraldehyde 3-phosphate + Sedoheptulose 7-phosphate <=> D-Erythrose 4-phosphate + D-Fructose 6-phosphate. Sedoheptulose 7-phosphate + D-Glyceraldehyde 3-phosphate <=> D-Erythrose 4-phosphate + D-Fructose 6-phosphate (R08575, EC 2.2.1.2). Catalysed by transaldolase: tal (soil367_06385).
D-Fructose 6-phosphate <=> D-Fructose 1,6-bisphosphate. Diphosphate + D-Fructose 6-phosphate <=> Orthophosphate + D-Fructose 1,6-bisphosphate (R00764, EC 2.7.1.90). Catalysed by ATP-dependent phosphofructokinase / diphosphate-dependent phosphofructokinase: soil367_04135.
2-Oxoadipate <=> Glutaryl-CoA. 2-Oxoadipate + CoA + NAD+ <=> Glutaryl-CoA + CO2 + NADH + H+ (R01933, EC 1.2.1.-). Catalysed by dihydrolipoyl dehydrogenase: lpdA, soil367_15650; 2-oxoglutarate dehydrogenase E2 component (dihydrolipoamide succinyltransferase): soil367_08195.
Glutaryl-CoA <=> Crotonoyl-CoA. Glutaryl-CoA + Electron-transferring flavoprotein <=> Crotonoyl-CoA + Reduced electron-transferring flavoprotein + CO2 (R02488, EC 1.3.8.6). Catalysed by glutaryl-CoA dehydrogenase: soil367_02425.
Indole <=> L-Tryptophan. L-Serine + Indole <=> L-Tryptophan + H2O (R00674, EC 4.2.1.20). Catalysed by tryptophan synthase alpha chain: soil367_09840; tryptophan synthase beta chain: trpB.
S-Adenosyl-L-methionine <=> S-Adenosylmethioninamine. S-Adenosyl-L-methionine + H+ <=> S-Adenosylmethioninamine + CO2 (R00178, EC 4.1.1.50). Catalysed by S-adenosylmethionine decarboxylase: speD (soil367_15825).
Urea <=> Urea-1-carboxylate. ATP + Urea + HCO3- <=> ADP + Orthophosphate + Urea-1-carboxylate (R00774, EC 6.3.4.6). Catalysed by urea/guanidine carboxylase: uca (soil367_14550).
Urea-1-carboxylate <=> CO2. Urea-1-carboxylate + H2O <=> 2 CO2 + 2 Ammonia (R00005, EC 3.5.1.54). Catalysed by allophanate hydrolase: soil367_09325, atzF (soil367_14570), atzF (soil367_16805).
L-Arginine <=> L-Citrulline. L-Arginine + H2O <=> L-Citrulline + Ammonia (R00552, EC 3.5.3.6). Catalysed by arginine deiminase: soil367_14980.
L-Arginine <=> Agmatine. L-Arginine <=> Agmatine + CO2 (R00566, EC 4.1.1.19). Catalysed by arginine decarboxylase: soil367_16185.
Prephenate <=> 3-(4-Hydroxyphenyl)pyruvate. Prephenate + NAD+ <=> 3-(4-Hydroxyphenyl)pyruvate + CO2 + NADH + H+ (R01728, EC 1.3.1.12). Catalysed by cyclohexadieny/prephenate dehydrogenase / 3-phosphoshikimate 1-carboxyvinyltransferase: soil367_07275.
Isocitrate <=> Oxalosuccinate. Isocitrate + NADP+ <=> Oxalosuccinate + NADPH + H+ (R01899, EC 1.1.1.42). Catalysed by isocitrate dehydrogenase: soil367_06880, soil367_17400.
Oxalosuccinate <=> 2-Oxoglutarate. Oxalosuccinate <=> 2-Oxoglutarate + CO2 (R00268, EC 1.1.1.42). Catalysed by isocitrate dehydrogenase: soil367_06880, soil367_17400.
(S)-Malate <=> Oxaloacetate. (S)-Malate + Quinone <=> Oxaloacetate + Hydroquinone (R00361, EC 1.1.5.4). Catalysed by malate dehydrogenase (quinone): mqo (soil367_00625).
(S)-Malate <=> Fumarate. (S)-Malate <=> Fumarate + H2O (R01082, EC 4.2.1.2). Catalysed by fumarate hydratase, class I: soil367_07240; fumarate hydratase, class II: soil367_13980.
D-Glucose 1-phosphate <=> alpha-D-Glucose 6-phosphate (R00959, EC 5.4.2.2). Catalysed by phosphomannomutase / phosphoglucomutase: soil367_15875.
alpha-D-Glucose 6-phosphate <=> beta-D-Glucose 6-phosphate (R02739, EC 5.1.3.15, 5.3.1.9). Catalysed by glucose-6-phosphate 1-epimerase: soil367_13965; glucose-6-phosphate isomerase: soil367_02535.
beta-D-Glucose 6-phosphate <=> D-Glucono-1,5-lactone 6-phosphate. beta-D-Glucose 6-phosphate + NADP+ <=> D-Glucono-1,5-lactone 6-phosphate + NADPH + H+ (R02736, EC 1.1.1.363, 1.1.1.49). Catalysed by glucose-6-phosphate 1-dehydrogenase: zwf (soil367_05590).
D-Glucono-1,5-lactone 6-phosphate <=> 6-Phospho-D-gluconate. D-Glucono-1,5-lactone 6-phosphate + H2O <=> 6-Phospho-D-gluconate (R02035, EC 3.1.1.31). Catalysed by 6-phosphogluconolactonase: pgl (soil367_05595).
beta-D-Glucose 6-phosphate <=> D-Glucono-1,5-lactone 6-phosphate. beta-D-Glucose 6-phosphate + NAD+ <=> D-Glucono-1,5-lactone 6-phosphate + NADH + H+ (R10907, EC 1.1.1.363). Catalysed by glucose-6-phosphate 1-dehydrogenase: zwf.
alpha-D-Glucose 6-phosphate <=> beta-D-Fructose 6-phosphate (R02740, EC 5.3.1.9). Catalysed by glucose-6-phosphate isomerase: soil367_02535.
alpha-D-Glucose 6-phosphate <=> D-Fructose 6-phosphate (R13199, EC 5.3.1.9). Catalysed by glucose-6-phosphate isomerase: soil367_02535.
D-Glucose 1-phosphate <=> D-Glucose 6-phosphate (R08639, EC 5.4.2.2). Catalysed by phosphomannomutase / phosphoglucomutase: soil367_15875.
D-Glucose 6-phosphate <=> D-Glucose. ATP + D-Glucose <=> ADP + D-Glucose 6-phosphate (R00299, EC 2.7.1.2). Catalysed by glucokinase: glk (soil367_05620).
D-Glucose <=> D-Glucono-1,5-lactone. D-Glucose + Ubiquinone <=> D-Glucono-1,5-lactone + Ubiquinol (R06620, EC 1.1.5.2). Catalysed by quinoprotein glucose dehydrogenase: soil367_18020.
D-Glucose 6-phosphate <=> D-Fructose 6-phosphate (R00771, EC 5.3.1.9). Catalysed by glucose-6-phosphate isomerase: soil367_02535.
1D-myo-Inositol 3-phosphate <=> myo-Inositol. 1D-myo-Inositol 3-phosphate + H2O <=> myo-Inositol + Orthophosphate (R01187, EC 3.1.3.25). Catalysed by myo-inositol-1(or 4)-monophosphatase: soil367_08020, soil367_15665.
Starch <=> D-Glucose 1-phosphate. Starch + Orthophosphate <=> Amylose + D-Glucose 1-phosphate (R02111, EC 2.4.1.1). Catalysed by glycogen phosphorylase: glgP (soil367_14505); 4-alpha-glucanotransferase: malQ (soil367_08615).
Starch <=> Maltose + Dextrin. Starch <=> Dextrin + Maltose (R02112, EC 3.2.1.1). Catalysed by maltose alpha-D-glucosyltransferase / alpha-amylase: treS (soil367_08640).
Maltodextrin <=> Maltose. Maltodextrin + H2O <=> Maltose (R11262, EC 3.2.1.1). Catalysed by maltose alpha-D-glucosyltransferase / alpha-amylase: treS.
L-Homoserine <=> O-Succinyl-L-homoserine. Succinyl-CoA + L-Homoserine <=> CoA + O-Succinyl-L-homoserine (R01777, EC 2.3.1.46). Catalysed by homoserine O-acetyltransferase/O-succinyltransferase: soil367_01815.
O-Succinyl-L-homoserine <=> Succinate + L-Cystathionine. O-Succinyl-L-homoserine + L-Cysteine <=> L-Cystathionine + Succinate (R03260, EC 2.5.1.48). Catalysed by cystathionine gamma-synthase: soil367_05170.
Succinate <=> Succinyl-CoA. ATP + Succinate + CoA <=> ADP + Orthophosphate + Succinyl-CoA (R00405, EC 6.2.1.5). Catalysed by succinyl-CoA synthetase alpha subunit: soil367_08210; succinyl-CoA synthetase beta subunit: soil367_08205.
Succinate <=> Fumarate. Quinone + Succinate <=> Hydroquinone + Fumarate (R02164, EC 1.3.5.1). Catalysed by succinate dehydrogenase flavoprotein subunit: soil367_08180; succinate dehydrogenase iron-sulfur subunit: soil367_05165, soil367_08185; succinate dehydrogenase cytochrome b subunit: sdhC (soil367_08170); succinate dehydrogenase membrane anchor subunit: sdhD (soil367_08175).
L-Threonine <=> 2-Oxobutanoate. L-Threonine <=> 2-Oxobutanoate + Ammonia (R00996, EC 4.3.1.19). Catalysed by threonine dehydratase: soil367_04930, ilvA.
beta-Citronellol <=> (R)-(+)-Citronellal. beta-Citronellol + NAD+ <=> (R)-(+)-Citronellal + NADH + H+ (R10125, EC 1.1.1.-). Catalysed by citronellol/citronellal dehydrogenase: soil367_12285.
Links Echinenone and 3'-Hydroxyechinenone. Echinenone + 2 Reduced ferredoxin + H+ + Oxygen <=> 3'-Hydroxyechinenone + 2 Oxidized ferredoxin + H2O (R07561, EC 1.14.15.24). Catalysed by beta-carotene 3-hydroxylase: soil367_17410.
Links 3'-Hydroxyechinenone and Adonixanthin. 3'-Hydroxyechinenone + 2 Reduced ferredoxin + H+ + Oxygen <=> Adonixanthin + 2 Oxidized ferredoxin + H2O (R07569, EC 1.14.15.24). Catalysed by beta-carotene 3-hydroxylase: soil367_17410.
Echinenone <=> 3-Hydroxyechinenone. Echinenone + 2 Reduced ferredoxin + H+ + Oxygen <=> 3-Hydroxyechinenone + 2 Oxidized ferredoxin + H2O (R07562, EC 1.14.15.24). Catalysed by beta-carotene 3-hydroxylase: soil367_17410.
3-Hydroxyechinenone <=> Adonixanthin. 3-Hydroxyechinenone + 2 Reduced ferredoxin + H+ + Oxygen <=> Adonixanthin + 2 Oxidized ferredoxin + H2O (R07570, EC 1.14.15.24). Catalysed by beta-carotene 3-hydroxylase: soil367_17410.
Zeaxanthin <=> Zeaxanthin diglucoside. Zeaxanthin + 2 UDP-glucose <=> Zeaxanthin diglucoside + 2 UDP (R07574, EC 2.4.1.276). Catalysed by zeaxanthin glucosyltransferase: soil367_17430.
Fe-coproporphyrin III <=> Coproporphyrin III. Fe-coproporphyrin III + 2 H+ <=> Coproporphyrin III + Fe2+ (R11329, EC 4.99.1.9). Catalysed by protoporphyrin/coproporphyrin ferrochelatase: soil367_01095.
Aminofructose 6-phosphate <=> Iminoerythrose 4-phosphate. Aminofructose 6-phosphate + D-Ribose 5-phosphate <=> Iminoerythrose 4-phosphate + Sedoheptulose 7-phosphate (R06590, EC 2.2.1.1). Catalysed by transketolase: soil367_06050, soil367_06055, tkt.
AMP <=> ADP. ATP + AMP <=> 2 ADP (R00127, EC 2.7.4.3). Catalysed by adenylate kinase: soil367_04820.
IMP <=> 1-(5'-Phosphoribosyl)-5-formamido-4-imidazolecarboxamide. IMP + H2O <=> 1-(5'-Phosphoribosyl)-5-formamido-4-imidazolecarboxamide (R01127, EC 3.5.4.10). Catalysed by phosphoribosylaminoimidazolecarboxamide formyltransferase / IMP cyclohydrolase: soil367_15595.
IMP <=> Xanthosine 5'-phosphate. IMP + NAD+ + H2O <=> Xanthosine 5'-phosphate + NADH + H+ (R01130, EC 1.1.1.205). Catalysed by IMP dehydrogenase: soil367_07660.
Xanthosine 5'-phosphate <=> Xanthine. Xanthosine 5'-phosphate + Diphosphate <=> Xanthine + 5-Phospho-alpha-D-ribose 1-diphosphate (R02142, EC 2.4.2.8). Catalysed by hypoxanthine phosphoribosyltransferase: soil367_16045.
Xanthosine 5'-phosphate <=> Xanthosine. Xanthosine 5'-phosphate + H2O <=> Xanthosine + Orthophosphate (R02719, EC 3.1.3.5). Catalysed by 5'/3'-nucleotidase: soil367_02360, soil367_10740; 5'-nucleotidase / UDP-sugar diphosphatase: soil367_13865.
L-Asparagine <=> L-Aspartate. L-Asparagine + H2O <=> L-Aspartate + Ammonia (R00485, EC 3.5.1.1). Catalysed by L-asparaginase: soil367_12665.
Sulfate <=> Adenylyl sulfate. ATP + Sulfate <=> Diphosphate + Adenylyl sulfate (R00529, EC 2.7.7.4). Catalysed by sulfate adenylyltransferase subunit 1: soil367_11965; sulfate adenylyltransferase subunit 2: soil367_11960.
L-Asparagine <=> L-Aspartate. ATP + L-Aspartate + L-Glutamine + H2O <=> AMP + Diphosphate + L-Asparagine + L-Glutamate (R00578, EC 6.3.5.4). Catalysed by asparagine synthase (glutamine-hydrolysing): asnB (soil367_11250).
N-Acetylornithine <=> L-Ornithine. N-Acetylornithine + H2O <=> Acetate + L-Ornithine (R00669, EC 3.5.1.16). Catalysed by acetylornithine deacetylase: soil367_09340, soil367_15855.
Ethanol <=> Acetaldehyde. Ethanol + NAD+ <=> Acetaldehyde + NADH + H+ (R00754, EC 1.1.1.1). Catalysed by S-(hydroxymethyl)glutathione dehydrogenase / alcohol dehydrogenase: soil367_17810.
5-Phosphoribosylamine <=> 5-Phospho-alpha-D-ribose 1-diphosphate. 5-Phosphoribosylamine + Diphosphate + L-Glutamate <=> L-Glutamine + 5-Phospho-alpha-D-ribose 1-diphosphate + H2O (R01072, EC 2.4.2.14). Catalysed by amidophosphoribosyltransferase: soil367_09815.
L-Leucine <=> 4-Methyl-2-oxopentanoate. L-Leucine + 2-Oxoglutarate <=> 4-Methyl-2-oxopentanoate + L-Glutamate (R01090, EC 2.6.1.42). Catalysed by branched-chain amino acid aminotransferase: soil367_03120.
Butanoyl-CoA <=> Crotonoyl-CoA. Butanoyl-CoA + FAD <=> FADH2 + Crotonoyl-CoA (R01175, EC 1.3.8.7). Catalysed by acyl-CoA dehydrogenase: soil367_02345, soil367_04960, soil367_15535, soil367_17020, soil367_17790.
beta-D-Glucose <=> beta-D-Glucose 6-phosphate. ATP + beta-D-Glucose <=> ADP + beta-D-Glucose 6-phosphate (R01600, EC 2.7.1.2). Catalysed by glucokinase: glk.
alpha-D-Glucose <=> alpha-D-Glucose 6-phosphate. ATP + alpha-D-Glucose <=> ADP + alpha-D-Glucose 6-phosphate (R01786, EC 2.7.1.2). Catalysed by glucokinase: glk.
(S)-3-Hydroxybutanoyl-CoA <=> Acetoacetyl-CoA. (S)-3-Hydroxybutanoyl-CoA + NAD+ <=> Acetoacetyl-CoA + NADH + H+ (R01975, EC 1.1.1.35). Catalysed by 3-hydroxyacyl-CoA dehydrogenase / enoyl-CoA hydratase / 3-hydroxybutyryl-CoA epimerase: soil367_06185; 3-hydroxyacyl-CoA dehydrogenase / enoyl-CoA hydratase / 3-hydroxybutyryl-CoA epimerase / enoyl-CoA isomerase: soil367_08145.
N-Acetylornithine <=> N-Acetyl-L-glutamate 5-semialdehyde. N-Acetylornithine + 2-Oxoglutarate <=> N-Acetyl-L-glutamate 5-semialdehyde + L-Glutamate (R02283, EC 2.6.1.11). Catalysed by acetylornithine/N-succinyldiaminopimelate aminotransferase: soil367_04590.
Long-chain acyl-CoA <=> Long-chain alcohol. Long-chain acyl-CoA + 2 NADPH + 2 H+ <=> Long-chain alcohol + 2 NADP+ + CoA (R10104, EC 1.2.1.84). Catalysed by alcohol-forming fatty acyl-CoA reductase: soil367_04895.
Long-chain alcohol <=> Wax ester. Long-chain acyl-CoA + Long-chain alcohol <=> CoA + Wax ester (R13459, EC 2.3.1.75). Catalysed by wax synthase / diacylglycerol O-acyltransferase: soil367_00620, soil367_13760.
(S)-3-Hydroxybutanoyl-CoA <=> Crotonoyl-CoA. (S)-3-Hydroxybutanoyl-CoA <=> Crotonoyl-CoA + H2O (R03026, EC 4.2.1.17). Catalysed by enoyl-CoA hydratase: soil367_15270; 3-hydroxyacyl-CoA dehydrogenase / enoyl-CoA hydratase / 3-hydroxybutyryl-CoA epimerase: soil367_06185; 3-hydroxyacyl-CoA dehydrogenase / enoyl-CoA hydratase / 3-hydroxybutyryl-CoA epimerase / enoyl-CoA isomerase: soil367_08145.
(S)-2-Methylbutanoyl-CoA <=> 2-Methylbut-2-enoyl-CoA. (S)-2-Methylbutanoyl-CoA + Acceptor <=> 2-Methylbut-2-enoyl-CoA + Reduced acceptor (R03172, EC 1.3.8.7). Catalysed by acyl-CoA dehydrogenase: soil367_02345, soil367_04960, soil367_15535, soil367_17020, soil367_17790.
5-Phosphoribosylamine <=> 5'-Phosphoribosylglycinamide. ATP + 5-Phosphoribosylamine + Glycine <=> ADP + Orthophosphate + 5'-Phosphoribosylglycinamide (R04144, EC 6.3.4.13). Catalysed by phosphoribosylamine---glycine ligase: soil367_15600.
5'-Phosphoribosylglycinamide <=> 5'-Phosphoribosyl-N-formylglycinamide. 10-Formyltetrahydrofolate + 5'-Phosphoribosylglycinamide <=> Tetrahydrofolate + 5'-Phosphoribosyl-N-formylglycinamide (R04325, EC 2.1.2.2). Catalysed by phosphoribosylglycinamide formyltransferase 1: soil367_10645.
5'-Phosphoribosyl-N-formylglycinamide <=> 2-(Formamido)-N1-(5'-phosphoribosyl)acetamidine. ATP + 5'-Phosphoribosyl-N-formylglycinamide + L-Glutamine + H2O <=> ADP + Orthophosphate + 2-(Formamido)-N1-(5'-phosphoribosyl)acetamidine + L-Glutamate (R04463, EC 6.3.5.3). Catalysed by phosphoribosylformylglycinamidine synthase: soil367_06210.
2-(Formamido)-N1-(5'-phosphoribosyl)acetamidine <=> Aminoimidazole ribotide. ATP + 2-(Formamido)-N1-(5'-phosphoribosyl)acetamidine <=> ADP + Orthophosphate + Aminoimidazole ribotide (R04208, EC 6.3.3.1). Catalysed by phosphoribosylformylglycinamidine cyclo-ligase: soil367_10640.
Aminoimidazole ribotide <=> 5-Carboxyamino-1-(5-phospho-D-ribosyl)imidazole. ATP + Aminoimidazole ribotide + HCO3- <=> ADP + Orthophosphate + 5-Carboxyamino-1-(5-phospho-D-ribosyl)imidazole (R07404, EC 6.3.4.18). Catalysed by 5-(carboxyamino)imidazole ribonucleotide synthase: soil367_10965.
5-Carboxyamino-1-(5-phospho-D-ribosyl)imidazole <=> 1-(5-Phospho-D-ribosyl)-5-amino-4-imidazolecarboxylate (R07405, EC 5.4.99.18). Catalysed by 5-(carboxyamino)imidazole ribonucleotide mutase: purE (soil367_10960).
1-(5-Phospho-D-ribosyl)-5-amino-4-imidazolecarboxylate <=> 1-(5'-Phosphoribosyl)-5-amino-4-(N-succinocarboxamide)-imidazole. ATP + 1-(5-Phospho-D-ribosyl)-5-amino-4-imidazolecarboxylate + L-Aspartate <=> ADP + Orthophosphate + 1-(5'-Phosphoribosyl)-5-amino-4-(N-succinocarboxamide)-imidazole (R04591, EC 6.3.2.6). Catalysed by phosphoribosylaminoimidazole-succinocarboxamide synthase: soil367_07800.
1-(5'-Phosphoribosyl)-5-amino-4-(N-succinocarboxamide)-imidazole <=> 1-(5'-Phosphoribosyl)-5-amino-4-imidazolecarboxamide. 1-(5'-Phosphoribosyl)-5-amino-4-(N-succinocarboxamide)-imidazole <=> Fumarate + 1-(5'-Phosphoribosyl)-5-amino-4-imidazolecarboxamide (R04559, EC 4.3.2.2). Catalysed by adenylosuccinate lyase: soil367_06855.
1-(5'-Phosphoribosyl)-5-amino-4-imidazolecarboxamide <=> 1-(5'-Phosphoribosyl)-5-formamido-4-imidazolecarboxamide. 10-Formyltetrahydrofolate + 1-(5'-Phosphoribosyl)-5-amino-4-imidazolecarboxamide <=> Tetrahydrofolate + 1-(5'-Phosphoribosyl)-5-formamido-4-imidazolecarboxamide (R04560, EC 2.1.2.3). Catalysed by phosphoribosylaminoimidazolecarboxamide formyltransferase / IMP cyclohydrolase: soil367_15595.
5'-Phosphoribosylglycinamide <=> 5'-Phosphoribosyl-N-formylglycinamide. Formate + ATP + 5'-Phosphoribosylglycinamide <=> ADP + Orthophosphate + 5'-Phosphoribosyl-N-formylglycinamide (R06974, EC 6.3.1.21). Catalysed by phosphoribosylglycinamide formyltransferase 2: soil367_06240.
(2S,3S)-3-Hydroxy-2-methylbutanoyl-CoA <=> 2-Methylacetoacetyl-CoA. (2S,3S)-3-Hydroxy-2-methylbutanoyl-CoA + NAD+ <=> 2-Methylacetoacetyl-CoA + NADH + H+ (R04203, EC 1.1.1.35). Catalysed by 3-hydroxyacyl-CoA dehydrogenase / enoyl-CoA hydratase / 3-hydroxybutyryl-CoA epimerase: soil367_06185; 3-hydroxyacyl-CoA dehydrogenase / enoyl-CoA hydratase / 3-hydroxybutyryl-CoA epimerase / enoyl-CoA isomerase: soil367_08145.
(2S,3S)-3-Hydroxy-2-methylbutanoyl-CoA <=> 2-Methylbut-2-enoyl-CoA. (2S,3S)-3-Hydroxy-2-methylbutanoyl-CoA <=> 2-Methylbut-2-enoyl-CoA + H2O (R04204, EC 4.2.1.17). Catalysed by enoyl-CoA hydratase: soil367_15270; 3-hydroxyacyl-CoA dehydrogenase / enoyl-CoA hydratase / 3-hydroxybutyryl-CoA epimerase: soil367_06185; 3-hydroxyacyl-CoA dehydrogenase / enoyl-CoA hydratase / 3-hydroxybutyryl-CoA epimerase / enoyl-CoA isomerase: soil367_08145.
2-Octaprenyl-6-methoxy-1,4-benzoquinone <=> 2-Octaprenyl-3-methyl-6-methoxy-1,4-benzoquinone. 2-Octaprenyl-6-methoxy-1,4-benzoquinone + S-Adenosyl-L-methionine <=> 2-Octaprenyl-3-methyl-6-methoxy-1,4-benzoquinone + S-Adenosyl-L-homocysteine (R04990). Catalysed by demethylmenaquinone methyltransferase / 2-methoxy-6-polyprenyl-1,4-benzoquinol methylase: soil367_14005.
2-Octaprenyl-3-methyl-5-hydroxy-6-methoxy-1,4-benzoquinone <=> Ubiquinone-8. 2-Octaprenyl-3-methyl-5-hydroxy-6-methoxy-1,4-benzoquinone + S-Adenosyl-L-methionine <=> Ubiquinone-8 + S-Adenosyl-L-homocysteine (R05614, EC 2.1.1.64). Catalysed by 2-polyprenyl-6-hydroxyphenyl methylase / 3-demethylubiquinone-9 3-methyltransferase: soil367_06160.
UDP-glucose <=> D-Glucose 1-phosphate. UTP + D-Glucose 1-phosphate <=> Diphosphate + UDP-glucose (R00289, EC 2.7.7.9). Catalysed by UTP--glucose-1-phosphate uridylyltransferase: galU (soil367_07830).
Prephytoene diphosphate <=> all-trans-Phytoene + Diphosphate (R07270, EC 2.5.1.32). Catalysed by 15-cis-phytoene synthase: soil367_17415.
Enzyme N6-(dihydrolipoyl)lysine + NAD+ <=> Enzyme N6-(lipoyl)lysine + NADH + H+ (R07618, EC 1.8.1.4). Catalysed by dihydrolipoyl dehydrogenase: lpdA, soil367_15650.

Other genes on the map:
soil367_06530: phosphate acyltransferase PlsX [K03621; EC 2.3.1.274]
soil367_10460: acyltransferase [K12251; EC 3.5.1.53]
soil367_15770: IucA/IucC family protein [K24108; EC 6.3.2.-]
soil367_15775: rhizobactin siderophore biosynthesis protein RhsF [K24109; EC 6.3.2.-]

Modules complete in this genome:
Valine/isoleucine biosynthesis, pyruvate => valine / 2-oxobutanoate => isoleucine (M00019)
Cysteine biosynthesis, serine => cysteine (M00021)
Shikimate pathway, phosphoenolpyruvate + erythrose-4P => chorismate (M00022)
Tryptophan biosynthesis, chorismate => tryptophan (M00023)
C10-C20 isoprenoid biosynthesis, bacteria (M00364)
Histidine biosynthesis, PRPP => histidine (M00026)
Ubiquinone biosynthesis, prokaryotes, chorismate (+ polyprenyl-PP) => ubiquinol (M00117)
Threonine biosynthesis, aspartate => homoserine => threonine (M00018)
Heme biosynthesis, plants and bacteria, glutamate => heme (M00121)
C5 isoprenoid biosynthesis, non-mevalonate pathway (M00096)
Lycopene biosynthesis, geranylgeranyl-PP => lycopene (M00097)
Leucine biosynthesis, 2-oxoisovalerate => 2-oxoisocaproate (M00432)
Siroheme biosynthesis, glutamyl-tRNA => siroheme (M00846)
Zeaxanthin biosynthesis, lycopene => beta-carotene => zeaxanthin (M01045)
